AGORA2 Streptococcus pneumoniae CDC0288 04: Starch and sucrose metabolism
Organism: Streptococcus pneumoniae CDC0288 04
19 reactions and 7 genes.

- Maltose + maltotriose → D-glucose + Maltotetraose in the cytosol. Amylomaltase (maltotriose) (EC 2.4.1.25), encoded by SP28804_RS09080. MetaNetX MNXR94163.
- Water + alpha-Methyl-D-glucoside ⇌ D-glucose + methanol in the cytosol. beta-glucosidase (methyl-alpha-D-glucoside) (EC 3.2.1.21), encoded by SP28804_RS12745 or SP28804_RS11840. MetaNetX MNXR94312.
- Water + beta-Methylglucoside ⇌ D-glucose + methanol in the cytosol. beta-glucosidase (EC 3.2.1.21), encoded by SP28804_RS12745 or SP28804_RS11840. MetaNetX MNXR94313.
- Maltose + Maltotetraose → D-glucose + maltopentaose in the cytosol. Amylomaltase (maltotetraose) (EC 2.4.1.25), encoded by SP28804_RS09080. MetaNetX MNXR94164.
- Maltose + maltopentaose → D-glucose + Maltohexaose in the cytosol. Amylomaltase (maltopentaose) (EC 2.4.1.25), encoded by SP28804_RS09080. MetaNetX MNXR94165.
- Maltose + Maltohexaose → D-glucose + maltoheptaose in the cytosol. Amylomaltase (maltohexaose) (EC 2.4.1.25), encoded by SP28804_RS09080. MetaNetX MNXR94166.
- maltoheptaose + hydrogenphosphate ⇌ D-Glucose 1-phosphate + Maltohexaose in the cytosol. Maltodextrin phosphorylase (maltoheptaose) (EC 2.4.1.1), encoded by SP28804_RS09075. MetaNetX MNXR39736.
- maltopentaose + hydrogenphosphate ⇌ D-Glucose 1-phosphate + Maltotetraose in the cytosol. Maltodextrin phosphorylase (maltopentaose) (EC 2.4.1.1), encoded by SP28804_RS09075. MetaNetX MNXR83380.
- Maltohexaose + hydrogenphosphate ⇌ D-Glucose 1-phosphate + maltopentaose in the cytosol. Maltodextrin phosphorylase (maltohexaose) (EC 2.4.1.1), encoded by SP28804_RS09075. MetaNetX MNXR39735.
- glycogen, structure 2 (glycogenin-1,6-{7[1,4-Glc], 4[1,4-Glc]}) + 8 Water → 8 D-glucose + glycogen, structure 4 (glycogenin-1,6-{2[1,4-Glc], [1,4-Glc]}) in the extracellular space. Alpha-Amylase, Extracellular (Glygn2 -> Glygn4), no gene assigned. MetaNetX MNXR95833.
- glycogen, structure 4 (glycogenin-1,6-{2[1,4-Glc], [1,4-Glc]}) + Water → D-glucose + glycogen, structure 5 (glycogenin-2[1,4-Glc]) in the extracellular space. Oligo-1, 6-Glucosidase (Glygn4 -> Glygn5), Extracellular, no gene assigned. MetaNetX MNXR102083.
- glycogen, structure 5 (glycogenin-2[1,4-Glc]) + Water → Tyr-194 of apo-glycogenin protein (primer for glycogen synthesis) + Maltose in the extracellular space. Glucoamylase, Extracellular (Glygn5 -> Malt), no gene assigned. MetaNetX MNXR100033.
- cellobiose + Water → 2 D-glucose in the cytosol. 1,4-beta-D-Glucan glucohydrolase (EC 3.2.1.21), encoded by SP28804_RS12745 or SP28804_RS11840. MetaNetX MNXR6106.
- Water + Sucrose 6-phosphate → D-Fructose + D-Glucose 6-phosphate in the cytosol. beta-fructofuranosidase (EC 3.2.1.26), no gene assigned. MetaNetX MNXR82862.
- ADP alpha-D-glucoside(2-) → ADP + Glycogen + proton in the cytosol. glycogen synthase (ADPGlc) (EC 2.4.1.21), encoded by SP28804_RS13165. MetaNetX MNXR80378.
- Glycogen + hydrogenphosphate → D-Glucose 1-phosphate in the cytosol. glycogen phosphorylase, encoded by SP28804_RS09075. MetaNetX MNXR93939.
- Water + Maltose → 2 D-glucose in the cytosol. Alpha-Glucosidase (EC 3.2.1.20), encoded by SP28804_RS05230. KEGG R00028; MetaNetX MNXR101350.
- Water + Maltose 6-phosphate → D-Glucose 6-phosphate + D-glucose in the cytosol. maltose-6-phosphate hydrolase (EC 3.2.1.122), no gene assigned. MetaNetX MNXR93691.
- Water + alpha,alpha-Trehalose 6-phosphate → D-Glucose 6-phosphate + D-glucose in the cytosol. trehalose-6-phosphate hydrolase (EC 3.2.1.93), encoded by SP28804_RS09985. MetaNetX MNXR93690.